Path2Models BMID000000140675: Valine, leucine and isoleucine degradation
Organism: Bacillus anthracis str. Ames
24 reactions and 31 genes.
The model assigns no subsystems; reactions are grouped by the KEGG pathway of their KEGG reaction, so a group may be only a fragment of its pathway. Arrows are two-way because the pipeline did not curate directions.

1. Acetyl-CoA:acetyl-CoA C-acetyltransferase, EC 2.3.1.16, 2.3.1.9
   CoA + acetoacetyl-CoA(4-) <-> 2 acetyl-CoA(4-)  (intracellular)
   Genes: BA_3687 or BA_4240 or BA_5589

2. (S)-3-hydroxy-3-methylglutaryl-CoA acetoacetate-lyase (acetyl-CoA-forming), EC 4.1.3.4
   acetoacetate + acetyl-CoA(4-) <-> (3S)-3-hydroxy-3-methylglutaryl-CoA(5-)  (intracellular)
   Genes: BA_2550

3. acetyl-CoA:propanoyl-CoA 2-C-acetyltransferase, EC 2.3.1.16, 2.3.1.9
   CoA + 2-methylacetoacetyl-CoA(4-) <-> acetyl-CoA(4-) + propionyl-CoA(4-)  (intracellular)
   Genes: BA_5248

4. (S)-Methylmalonate semialdehyde:NAD+ oxidoreductase (CoA-propanoylating), EC 1.2.1.27
   CoA + NAD(+) + (S)-methylmalonate semialdehyde <-> NADH(2-) + CO(2) + propionyl-CoA(4-)  (intracellular)
   Genes: BA_2354 or BA_2513

5. R07603, EC 1.2.4.4
   2 H(+) + (S)-3-methyl-2-oxovalerate + Thiamine diphosphate <-> CO(2) + 2-Methyl-1-hydroxybutyl-TPP  (intracellular)
   Genes: BA_4383 or BA_4384 or BA_2773 or BA_4181 or BA_4382 or BA_4385

6. R07604, EC 1.2.4.4
   H(+) + [Dihydrolipoyllysine-residue (2-methylpropanoyl)transferase] S-(2-methylbutanoyl)dihydrolipoyllysine + Thiamine diphosphate <-> 2-Methyl-1-hydroxybutyl-TPP + Enzyme N6-(lipoyl)lysine  (intracellular)
   Genes: BA_4383 or BA_4384 or BA_2773 or BA_4181 or BA_4382 or BA_4385

7. enzyme N6-(dihydrolipoyl)lysine:NAD+ oxidoreductase, EC 1.8.1.4
   H(+) + NADH(2-) + Enzyme N6-(lipoyl)lysine <-> dihydrolipoylprotein + NAD(+)  (intracellular)
   Genes: BA_2773 or BA_4181 or BA_4385 or BA_1269 or BA_1270 or BA_3909 or BA_3910 or BA_4382 or BA_4383 or BA_4384 or BA_2774 or BA_2775 or BA_2776 or BA_4182 or BA_4183 or BA_4184

8. (S)-2-methylbutanoyl-CoA:enzyme N6-(dihydrolipoyl)lysine S-(2-methylbutanoyl)transferase, EC 2.3.1.168
   dihydrolipoylprotein + 2-methylbutanoyl-CoA <-> CoA + [Dihydrolipoyllysine-residue (2-methylpropanoyl)transferase] S-(2-methylbutanoyl)dihydrolipoyllysine  (intracellular)
   Genes: BA_4382 or BA_2773 or BA_4181 or BA_4383 or BA_4384 or BA_4385

9. 2-methylpropanoyl-CoA:enzyme N6-(dihydrolipoyl)lysine S-(2-methylpropanoyl)transferase, EC 2.3.1.168
   dihydrolipoylprotein + isobutyryl-CoA <-> CoA + [Dihydrolipoyllysine-residue (2-methylpropanoyl)transferase] S-(2-methylpropanoyl)dihydrolipoyllysine  (intracellular)
   Genes: BA_4382

10. R07600, EC 1.2.4.4
   H(+) + [Dihydrolipoyllysine-residue (2-methylpropanoyl)transferase] S-(2-methylpropanoyl)dihydrolipoyllysine + Thiamine diphosphate <-> 2-Methyl-1-hydroxypropyl-TPP + Enzyme N6-(lipoyl)lysine  (intracellular)
   Genes: BA_4383 or BA_4384

11. R07599, EC 1.2.4.4
   2 H(+) + 3-methyl-2-oxobutanoate + Thiamine diphosphate <-> CO(2) + 2-Methyl-1-hydroxypropyl-TPP  (intracellular)
   Genes: BA_4383 or BA_4384

12. R07601, EC 1.2.4.4
   2 H(+) + 4-methyl-2-oxopentanoate + Thiamine diphosphate <-> CO(2) + 3-Methyl-1-hydroxybutyl-TPP  (intracellular)
   Genes: BA_4383 or BA_4384

13. R07602, EC 1.2.4.4
   H(+) + [Dihydrolipoyllysine-residue (2-methylpropanoyl)transferase] S-(3-methylbutanoyl)dihydrolipoyllysine + Thiamine diphosphate <-> 3-Methyl-1-hydroxybutyl-TPP + Enzyme N6-(lipoyl)lysine  (intracellular)
   Genes: BA_4383 or BA_4384

14. 3-methylbutanoyl-CoA:enzyme N6-(dihydrolipoyl)lysine S-(3-methylbutanoyl)transferase, EC 2.3.1.168
   dihydrolipoylprotein + isovaleryl-CoA <-> CoA + [Dihydrolipoyllysine-residue (2-methylpropanoyl)transferase] S-(3-methylbutanoyl)dihydrolipoyllysine  (intracellular)
   Genes: BA_4382

15. (3R)-beta-leucine:NAD+ oxidoreductase(deaminating), EC 1.4.1.9
   H2O + (3R)-beta-leucine zwitterion + NAD(+) <-> H(+) + NADH(2-) + NH4(+) + 3-oxo-4-methylpentanoate  (intracellular)
   Genes: BA_4387

16. L-leucine:NAD+ oxidoreductase (deaminating), EC 1.4.1.9
   H(+) + NADH(2-) + NH4(+) + 4-methyl-2-oxopentanoate <-> L-leucine zwitterion + H2O + NAD(+)  (intracellular)
   Genes: BA_4387 or BA_1416 or BA_1849

17. L-Leucine:2-oxoglutarate aminotransferase, EC 2.6.1.42, 2.6.1.6, 2.6.1.67
   4-methyl-2-oxopentanoate + L-glutamate <-> L-leucine zwitterion + 2-oxoglutarate  (intracellular)
   Genes: BA_1416 or BA_1849 or BA_4387

18. L-Valine:2-oxoglutarate aminotransferase, EC 2.6.1.42, 2.6.1.6
   3-methyl-2-oxobutanoate + L-glutamate <-> L-valine zwitterion + 2-oxoglutarate  (intracellular)
   Genes: BA_1416 or BA_1849 or BA_4387

19. L-Isoleucine:2-oxoglutarate aminotransferase, EC 2.6.1.42, 2.6.1.67
   2-oxoglutarate + L-isoleucine zwitterion <-> (S)-3-methyl-2-oxovalerate + L-glutamate  (intracellular)
   Genes: BA_1416 or BA_1849 or BA_4387

20. L-Isoleucine:oxygen oxidoreductase (deaminating), EC 1.4.3.2
   H2O + L-isoleucine zwitterion + dioxygen <-> NH4(+) + hydrogen peroxide + (S)-3-methyl-2-oxovalerate  (intracellular)
   Genes: BA_1416 or BA_1849

21. L-Valine:NAD+ oxidoreductase(deaminating), EC 1.4.1.23, 1.4.1.9
   H(+) + NADH(2-) + NH4(+) + 3-methyl-2-oxobutanoate <-> L-valine zwitterion + H2O + NAD(+)  (intracellular)
   Genes: BA_4387 or BA_1416 or BA_1849

22. (S)-Methylmalonate semialdehyde:NAD+ oxidoreductase, EC 1.2.1.3
   H2O + NAD(+) + (S)-methylmalonate semialdehyde <-> 2 H(+) + NADH(2-) + methylmalonate(2-)  (intracellular)
   Genes: BA_1296 or BA_2831 or BA_3609

23. 3-Hydroxy-2-methylpropanoate:NAD+ oxidoreductase, EC 1.1.1.31, 1.1.1.35
   3-hydroxy-2-isobutyrate + NAD(+) <-> H(+) + NADH(2-) + (S)-methylmalonate semialdehyde  (intracellular)
   Genes: BA_2353

24. L-3-amino-isobutanoate:2-oxoglutarate aminotransferase, EC 2.6.1.22
   2-oxoglutarate + (S)-3-aminoisobutyric acid zwitterion <-> L-glutamate + (S)-methylmalonate semialdehyde  (intracellular)
   Genes: BA_0325